Nucleotide Salvage Pathway in an organism or community that the file does not name
Subsystem of lane122s000528_shovill (franciscozorrilla/soil_auxo), a genome-scale metabolic model of an organism or community that the file does not name. It holds 92 reactions and 53 genes.
The model file names no subsystems; reactions are grouped by the subsystem or pathway that their identifiers have in BiGG, VMH, KEGG or MetaCyc, so a group may be only a fragment of its pathway.

1. Adenylate kinase, EC 2.7.4.3
   AMP + ATP <=> 2 ADP  (cytosol)
   Genes: contig00007_54
   Rhea 12973, 12974; KEGG R00127; MetaNetX MNXR95450

2. Adenylate cyclase, EC 4.6.1.1
   ATP => CAMP + Diphosphate  (cytosol)
   Rhea 15389, 15390; KEGG R00089; MetaNetX MNXR95444

3. 3',5'-cyclic-nucleotide phosphodiesterase, EC 3.1.4.17, 3.1.4.53
   CAMP + H2O => AMP + H+  (cytosol)
   Genes: contig00002_410
   Rhea 25277, 25278; KEGG R00191; MetaNetX MNXR95886

4. ADPribose diphosphatase, EC 3.6.1.13
   ADPribose + H2O => AMP + 2 H+ + Alpha-D-Ribose 5-phosphate  (cytosol)
   Genes: contig00002_359 or contig00004_144
   MetaNetX MNXR95480

5. ATP amine hydrolysis (spontaneous), EC 3.5.4.17, 3.5.4.18
   ATP + H2O + H+ => ITP + Ammonium  (cytosol)
   Genes: none (spontaneous)
   Rhea 13037, 13038; KEGG R00088; MetaNetX MNXR96130

6. Nucleoside-triphosphatase (ITP), EC 3.6.1.5
   H2O + ITP => H+ + IDP + Phosphate  (cytosol)
   Genes: contig00001_321
   Rhea 28330, 28331; KEGG R00719; MetaNetX MNXR100892

7. Nucleoside triphosphate pyrophosphorylase (itp), EC 3.6.1.-, 3.6.1.8, 3.6.1.9
   H2O + ITP => H+ + IMP + Diphosphate  (cytosol)
   Genes: contig00002_848 or contig00008_25
   Rhea 29399, 29400; KEGG R00720; MetaNetX MNXR102056

8. Cytidylate kinase (CMP), EC 2.7.4.14, 2.7.4.25
   ATP + CMP <=> ADP + CDP  (cytosol)
   Genes: contig00002_287
   Rhea 11600, 11601; KEGG R00512; MetaNetX MNXR97047

9. Nucleoside-diphosphate kinase (ATP:CDP), EC 2.7.4.6
   ATP + CDP <=> ADP + CTP  (cytosol)
   Genes: contig00002_269
   Rhea 25237, 25238; KEGG R00570; MetaNetX MNXR101936

10. Nucleoside-triphosphatase (CTP), EC 3.6.1.15, 3.6.1.5
   CTP + H2O => CDP + H+ + Phosphate  (cytosol)
   Genes: contig00001_321
   Rhea 29387, 29388; KEGG R00569; MetaNetX MNXR102045

11. Ribonucleoside-diphosphate reductase (CDP), EC 1.17.4.1
   CDP + Reduced thioredoxin => DCDP + H2O + Oxidized thioredoxin  (cytosol)
   Genes: contig00002_861 or contig00004_121 or (contig00001_161 and contig00001_162 and contig00001_163)
   KEGG R02024; MetaNetX MNXR104064

12. Cytidylate kinase (dCMP), EC 2.7.4.13, 2.7.4.14, 2.7.4.25
   ATP + DCMP <=> ADP + DCDP  (cytosol)
   Genes: contig00002_287
   Rhea 25094, 25095; KEGG R01665; MetaNetX MNXR97053

13. Nucleoside-diphosphate kinase (ATP:dCDP), EC 2.7.4.6
   ATP + DCDP <=> ADP + DCTP  (cytosol)
   Genes: contig00002_269
   Rhea 27678, 27679; KEGG R02326; MetaNetX MNXR101939

14. Nucleoside triphosphate pyrophosphorylase (dctp), EC 3.6.1.12, 3.6.1.65, 3.6.1.9
   DCTP + H2O => DCMP + H+ + Diphosphate  (cytosol)
   Genes: contig00003_282 or contig00008_25
   Rhea 22636, 22637; KEGG R01668; MetaNetX MNXR97203

15. 5'-nucleotidase (dCMP), EC 3.1.3.5, 3.1.3.89
   DCMP + H2O => Deoxycytidine + Phosphate  (cytosol)
   Genes: contig00006_197
   Rhea 29363, 29364; KEGG R01664; MetaNetX MNXR102033

16. Deoxycytidine deaminase, EC 3.5.4.5
   Deoxycytidine + H2O + H+ => Deoxyuridine + Ammonium  (cytosol)
   Genes: contig00002_532
   Rhea 13433, 13434; KEGG R02485; MetaNetX MNXR97207

17. Deoxyuridine kinase (ATP:Deoxyuridine), EC 2.7.1.145, 2.7.1.21
   ATP + Deoxyuridine => ADP + DUMP + H+  (cytosol)
   Genes: contig00003_50
   Rhea 28206, 28207; KEGG R02099; MetaNetX MNXR97817

18. 5'-nucleotidase (dUMP), EC 3.1.3.5, 3.1.3.89
   DUMP + H2O => Deoxyuridine + Phosphate  (cytosol)
   Genes: contig00002_906 or contig00006_150 or contig00006_197
   Rhea 29355, 29356; KEGG R02102; MetaNetX MNXR102028

19. Deoxyuridine phosphorylase, EC 2.4.2.1, 2.4.2.2, 2.4.2.3, 2.4.2.4
   Deoxyuridine + Phosphate <=> 2-Deoxy-D-ribose 1-phosphate + Uracil  (cytosol)
   Genes: contig00005_180
   Rhea 22824, 22825; KEGG R02484; MetaNetX MNXR97818

20. Purine-nucleoside phosphorylase (Deoxyadenosine), EC 2.4.2.1
   Deoxyadenosine + Phosphate <=> 2-Deoxy-D-ribose 1-phosphate + Adenine  (cytosol)
   Genes: contig00002_140 or contig00002_346
   Rhea 27742, 27743; KEGG R02557; MetaNetX MNXR103344

21. Purine-nucleoside phosphorylase (Deoxyguanosine), EC 2.4.2.1, 2.4.2.4
   Deoxyguanosine + Phosphate <=> 2-Deoxy-D-ribose 1-phosphate + Guanine  (cytosol)
   Genes: contig00002_140 or contig00002_346
   Rhea 27738, 27739; KEGG R01969; MetaNetX MNXR103346

22. Purine-nucleoside phosphorylase (Deoxyinosine), EC 2.4.2.1, 2.4.2.4
   Deoxyinosine + Phosphate <=> 2-Deoxy-D-ribose 1-phosphate + Hypoxanthine  (cytosol)
   Genes: contig00002_140 or contig00002_346
   Rhea 27750, 27751; KEGG R02748; MetaNetX MNXR103348

23. Thymidine phosphorylase, EC 2.4.2.2, 2.4.2.4
   Phosphate + Thymidine <=> 2-Deoxy-D-ribose 1-phosphate + Thymine  (cytosol)
   Genes: contig00005_180
   Rhea 16037, 16038; KEGG R01570; MetaNetX MNXR104887

24. Hypoxanthine dehydrogenase, EC 1.17.1.4
   H2O + Hypoxanthine + NAD+ => H+ + NADH + Xanthine  (cytosol)
   Genes: contig00003_516 or contig00003_517 or contig00003_518 or contig00003_519 or contig00003_520
   Rhea 24670, 24671; KEGG R01768; MetaNetX MNXR100747

25. Purine-nucleoside phosphorylase (Xanthosine), EC 2.4.2.-, 2.4.2.1
   Phosphate + Xanthosine <=> Alpha-D-Ribose 1-phosphate + Xanthine  (cytosol)
   Genes: contig00002_140 or contig00002_346
   Rhea 27638, 27639; KEGG R02297; MetaNetX MNXR103349

26. Purine-nucleoside phosphorylase (Adenosine), EC 2.4.2.1
   Adenosine + Phosphate <=> Adenine + Alpha-D-Ribose 1-phosphate  (cytosol)
   Genes: contig00002_140 or contig00002_346
   Rhea 27642, 27643; KEGG R01561; MetaNetX MNXR103343

27. Adenine deaminase, EC 3.5.4.2
   Adenine + H2O + H+ => Hypoxanthine + Ammonium  (cytosol)
   Genes: contig00001_450 or contig00006_69
   Rhea 23688, 23689; KEGG R01244; MetaNetX MNXR95443

28. Hypoxanthine phosphoribosyltransferase (Hypoxanthine), EC 2.4.2.8
   Hypoxanthine + 5-Phospho-alpha-D-ribose 1-diphosphate => IMP + Diphosphate  (cytosol)
   Genes: contig00008_15
   Rhea 17973, 17974; KEGG R01132; MetaNetX MNXR100752

29. Purine-nucleoside phosphorylase (Inosine), EC 2.4.2.1, 2.4.2.15
   Inosine + Phosphate <=> Hypoxanthine + Alpha-D-Ribose 1-phosphate  (cytosol)
   Genes: contig00002_140 or contig00002_346
   Rhea 27646, 27647; KEGG R01863; MetaNetX MNXR103347

30. Purine-nucleoside phosphorylase (Guanosine), EC 2.4.2.1, 2.4.2.15
   Guanosine + Phosphate <=> Guanine + Alpha-D-Ribose 1-phosphate  (cytosol)
   Genes: contig00002_140 or contig00002_346
   Rhea 13233, 13234; KEGG R02147; MetaNetX MNXR103345

31. Guanine deaminase, EC 3.5.4.3
   Guanine + H2O + H+ => Ammonium + Xanthine  (cytosol)
   Genes: contig00001_595
   Rhea 14665, 14666; KEGG R01676; MetaNetX MNXR100464

32. Xanthine dehydrogenase, EC 1.17.1.4
   H2O + NAD+ + Xanthine => H+ + NADH + Urate  (cytosol)
   Genes: contig00003_516 or contig00003_517 or contig00003_518 or contig00003_519 or contig00003_520
   Rhea 16669, 16670; KEGG R02103; MetaNetX MNXR105225

33. Xanthine phosphoribosyltransferase, EC 2.4.2.22, 2.4.2.8
   5-Phospho-alpha-D-ribose 1-diphosphate + Xanthine => Diphosphate + Xanthosine 5'-phosphate  (cytosol)
   Genes: contig00002_204 or contig00008_36
   Rhea 10800, 10801; KEGG R02142; MetaNetX MNXR105243

34. 5'-nucleotidase (XMP), EC 3.1.3.5
   H2O + Xanthosine 5'-phosphate => Phosphate + Xanthosine  (cytosol)
   Genes: contig00006_197
   Rhea 28530, 28531; KEGG R02719; MetaNetX MNXR102029

35. Guanine phosphoribosyltransferase, EC 2.4.2.22, 2.4.2.7, 2.4.2.8
   Guanine + 5-Phospho-alpha-D-ribose 1-diphosphate => GMP + Diphosphate  (cytosol)
   Genes: contig00008_15 or contig00008_36
   Rhea 25424, 25425; KEGG R01229; MetaNetX MNXR100409

36. Guanylate kinase (GMP:ATP), EC 2.7.4.8
   ATP + GMP <=> ADP + GDP  (cytosol)
   Genes: contig00001_331
   Rhea 20780, 20781; KEGG R00332; MetaNetX MNXR100144

37. 5'-nucleotidase (GMP), EC 3.1.3.5
   GMP + H2O => Guanosine + Phosphate  (cytosol)
   Genes: contig00006_197
   Rhea 27714, 27715; KEGG R01227; MetaNetX MNXR100381

38. Pyrimidine-nucleoside phosphorylase (uracil), EC 2.4.2.2, 2.4.2.3
   Phosphate + Uridine <=> Alpha-D-Ribose 1-phosphate + Uracil  (cytosol)
   Genes: contig00005_180
   Rhea 24388, 24389; KEGG R01876; MetaNetX MNXR103377

39. Uracil phosphoribosyltransferase, EC 2.4.2.9
   5-Phospho-alpha-D-ribose 1-diphosphate + Uracil => Diphosphate + UMP  (cytosol)
   Genes: contig00001_353 or contig00003_67
   Rhea 13017, 13018; KEGG R00966; MetaNetX MNXR105142

40. 5'-nucleotidase (UMP), EC 3.1.3.5
   H2O + UMP => Phosphate + Uridine  (cytosol)
   Genes: contig00002_906 or contig00006_150 or contig00006_197
   Rhea 29359, 29360; KEGG R00963; MetaNetX MNXR102032

41. Uridine kinase  ATPUridine, EC 2.7.1.213, 2.7.1.48
   ATP + Uridine => ADP + H+ + UMP  (cytosol)
   Genes: contig00002_741
   Rhea 16825, 16826; KEGG R00964; MetaNetX MNXR105162

42. UMP kinase, EC 2.7.4.14, 2.7.4.22, 2.7.4.4
   ATP + UMP <=> ADP + UDP  (cytosol)
   Genes: contig00001_249 or contig00002_287
   Rhea 24400, 24401; KEGG R00158; MetaNetX MNXR105118

43. Uridine kinase (GTP:Uridine), EC 2.7.1.48
   GTP + Uridine => GDP + H+ + UMP  (cytosol)
   Genes: contig00002_741
   Rhea 27650, 27651; KEGG R00968; MetaNetX MNXR105163

44. Adenine phosphoribosyltransferase, EC 2.4.2.7, 2.4.2.8
   Adenine + 5-Phospho-alpha-D-ribose 1-diphosphate => AMP + Diphosphate  (cytosol)
   Genes: contig00002_771 or contig00008_36
   Rhea 16609, 16610; KEGG R00190; MetaNetX MNXR95482

45. Thymidylate synthase, EC 2.1.1.45
   DUMP + 5,10-Methylenetetrahydrofolate => 7,8-Dihydrofolate + DTMP  (cytosol)
   Genes: contig00001_73 or contig00002_178
   Rhea 12104, 12105; KEGG R02101; MetaNetX MNXR104889

46. DTMP kinase, EC 2.7.4.12, 2.7.4.13, 2.7.4.9
   ATP + DTMP <=> ADP + DTDP  (cytosol)
   Genes: contig00008_55
   Rhea 13517, 13518; KEGG R02094; MetaNetX MNXR97804

47. Nucleoside-diphosphate kinase (ATP:dTDP), EC 2.7.4.6
   ATP + DTDP <=> ADP + DTTP  (cytosol)
   Genes: contig00002_269
   Rhea 27682, 27683; KEGG R02093; MetaNetX MNXR101937

48. Nucleoside triphosphate pyrophosphorylase (dttp), EC 3.6.1.19, 3.6.1.9
   DTTP + H2O => DTMP + H+ + Diphosphate  (cytosol)
   Genes: contig00008_25
   Rhea 28534, 28535; KEGG R11323; MetaNetX MNXR97809

49. 5'-nucleotidase (dTMP), EC 3.1.3.35, 3.1.3.5, 3.1.3.89
   DTMP + H2O => Phosphate + Thymidine  (cytosol)
   Genes: contig00002_906 or contig00006_150 or contig00006_197
   Rhea 11080, 11081; KEGG R01569; MetaNetX MNXR102035

50. Thymidine kinase (ATP:thymidine), EC 2.7.1.145, 2.7.1.21
   ATP + Thymidine => ADP + DTMP + H+  (cytosol)
   Genes: contig00003_50
   Rhea 19129, 19130; KEGG R01567; MetaNetX MNXR104885

51. Nucleoside triphosphate pyrophosphorylase (ctp), EC 3.6.1.65, 3.6.1.8, 3.6.1.9
   CTP + H2O => CMP + H+ + Diphosphate  (cytosol)
   Genes: contig00003_282 or contig00008_25
   Rhea 27762, 27763; KEGG R00515; MetaNetX MNXR102053

52. Ribonucleoside triphosphate reductase  CTP, EC 1.17.4.2
   CTP + Reduced thioredoxin => DCTP + H2O + Oxidized thioredoxin  (cytosol)
   Genes: contig00004_121
   KEGG R02022; MetaNetX MNXR104076

53. Ribonucleoside-triphosphate reductase (CTP) (flavodoxin)
   CTP + Flavodoxin (reduced) - obsolete => DCTP + Flavodoxin (oxidized) - obsolete + H2O  (cytosol)
   Genes: contig00001_485
   MetaNetX MNXR104077

54. Diguanylate cyclase
   2 GTP => Cyclic diguanosine monophosphate + 2 Diphosphate  (cytosol)
   Genes: contig00001_1011 or contig00001_453 or contig00001_569 or contig00002_979 or contig00003_612 or contig00004_207
   MetaNetX MNXR97353

55. GTP amine hydrolysis (spontaneous)
   GTP + H2O + H+ => Ammonium + XTP  (cytosol)
   Genes: none (spontaneous)
   MetaNetX MNXR100459

56. Nucleoside triphosphate pyrophosphorylase (xtp), EC 3.6.1.-, 3.6.1.66
   H2O + XTP => H+ + Diphosphate + Xanthosine 5'-phosphate  (cytosol)
   Genes: contig00002_848
   Rhea 28610, 28611; KEGG R02720; MetaNetX MNXR102051

57. Linear diguanylate phosphodiesterase
   5-Phosphoguanylyl(3->5)guanosine + H2O => 2 GMP + H+  (cytosol)
   MetaNetX MNXR101036

58. Nucleoside-diphosphate kinase (ATP:GDP), EC 2.7.4.6
   ATP + GDP <=> ADP + GTP  (cytosol)
   Genes: contig00002_269
   Rhea 27686, 27687; KEGG R00330; MetaNetX MNXR96119

59. Nucleoside-diphosphate kinase (ATP:UDP), EC 2.7.4.6
   ATP + UDP <=> ADP + UTP  (cytosol)
   Genes: contig00002_269
   Rhea 25098, 25099; KEGG R00156; MetaNetX MNXR101935

60. Nucleoside triphosphate pyrophosphorylase (utp), EC 3.6.1.8, 3.6.1.9
   H2O + UTP => H+ + Diphosphate + UMP  (cytosol)
   Genes: contig00008_25
   Rhea 29395, 29396; KEGG R00662; MetaNetX MNXR102055

61. Ribonucleoside triphosphate reductase  UTP, EC 1.17.4.2
   Reduced thioredoxin + UTP => DUTP + H2O + Oxidized thioredoxin  (cytosol)
   Genes: contig00004_121
   KEGG R02023; MetaNetX MNXR104079

62. DUTP diphosphatase, EC 3.6.1.-, 3.6.1.23, 3.6.1.9
   DUTP + H2O => DUMP + H+ + Diphosphate  (cytosol)
   Genes: contig00001_77
   Rhea 10248, 10249; KEGG R02100; MetaNetX MNXR97822

63. Nucleoside-diphosphate kinase (ATP:dUDP), EC 2.7.4.6
   ATP + DUDP <=> ADP + DUTP  (cytosol)
   Genes: contig00002_269
   Rhea 28582, 28583; KEGG R02331; MetaNetX MNXR101938

64. Ribonucleoside-triphosphate reductase (UTP) (flavodoxin)
   Flavodoxin (reduced) - obsolete + UTP => DUTP + Flavodoxin (oxidized) - obsolete + H2O  (cytosol)
   Genes: contig00001_485
   MetaNetX MNXR104080

65. Nicotinate-nucleotide adenylyltransferase, EC 2.7.7.1, 2.7.7.18
   ATP + H+ + Nicotinate D-ribonucleotide <=> Deamino-NAD+ + Diphosphate  (cytosol)
   Genes: contig00002_568
   Rhea 22860, 22861; KEGG R03005; MetaNetX MNXR101978

66. 5'-nucleotidase (CMP), EC 3.1.3.5, 3.1.3.91
   CMP + H2O => Cytidine + Phosphate  (cytosol)
   Genes: contig00006_197
   Rhea 29367, 29368; KEGG R00511; MetaNetX MNXR102034

67. Cytidine deaminase, EC 3.5.4.5
   Cytidine + H2O + H+ => Ammonium + Uridine  (cytosol)
   Genes: contig00002_532
   Rhea 16069, 16070; KEGG R01878; MetaNetX MNXR97039

68. ATP:cytidine 5'-phosphotransferase, EC 2.7.1.213, 2.7.1.48
   ATP + Cytidine => ADP + CMP + H+  (cytosol)
   Genes: contig00002_741
   Rhea 24674, 24675; KEGG R00513; MetaNetX MNXR97041

69. Cytidine kinase (GTP), EC 2.7.1.213, 2.7.1.48
   Cytidine + GTP => CMP + GDP + H+  (cytosol)
   Genes: contig00002_741
   Rhea 28162, 28163; KEGG R00517; MetaNetX MNXR97042

70. 5'-nucleotidase (AMP), EC 3.1.3.5
   AMP + H2O => Adenosine + Phosphate  (cytosol)
   Genes: contig00006_197
   Rhea 29375, 29376; KEGG R00183; MetaNetX MNXR102037

71. Adenosine kinase, EC 2.7.1.20, 2.7.1.74
   Adenosine + ATP => ADP + AMP + H+  (cytosol)
   Genes: contig00009_7
   Rhea 20824, 20825; KEGG R00185; MetaNetX MNXR95456

72. Nucleoside-triphosphatase (GTP), EC 3.6.1.15, 3.6.1.5, 3.6.5.1, 3.6.5.2, 3.6.5.3, 3.6.5.4, 3.6.5.5, 3.6.5.6
   GTP + H2O => GDP + H+ + Phosphate  (cytosol)
   Genes: contig00001_321
   Rhea 19669, 19670; KEGG R00335; MetaNetX MNXR102043

73. Nucleoside triphosphate pyrophosphorylase (gtp), EC 3.6.1.-, 3.6.1.8, 3.6.1.9
   GTP + H2O => GMP + H+ + Diphosphate  (cytosol)
   Genes: contig00008_25
   Rhea 29391, 29392; KEGG R00426; MetaNetX MNXR102052

74. Nucleoside triphosphate pyrophosphorylase (atp), EC 3.6.1.8, 3.6.1.9
   ATP + H2O => AMP + H+ + Diphosphate  (cytosol)
   Genes: contig00008_25
   Rhea 14245, 14246; KEGG R00087; MetaNetX MNXR102054

75. Ribonucleoside-diphosphate reductase (ADP), EC 1.17.4.1
   ADP + Reduced thioredoxin => DADP + H2O + Oxidized thioredoxin  (cytosol)
   Genes: contig00002_861 or contig00004_121 or (contig00001_161 and contig00001_162 and contig00001_163)
   KEGG R02017; MetaNetX MNXR104060

76. Deoxyadenylate kinase, EC 2.7.4.11, 2.7.4.13, 2.7.4.3
   ATP + DAMP <=> ADP + DADP  (cytosol)
   Genes: contig00007_54
   Rhea 23100, 23101; KEGG R01547; MetaNetX MNXR96117

77. Nucleoside-diphosphate kinase (ATP:dADP), EC 2.7.4.6
   ATP + DADP <=> ADP + DATP  (cytosol)
   Genes: contig00002_269
   Rhea 27674, 27675; KEGG R01137; MetaNetX MNXR101940

78. DATP amine hydrolysis (spontaneous)
   DATP + H2O + H+ => DITP(4-) + Ammonium  (cytosol)
   Genes: none (spontaneous)
   MetaNetX MNXR97174

79. Nucleoside triphosphate pyrophosphorylase (ditp), EC 3.6.1.-, 3.6.1.66
   DITP(4-) + H2O => DIMP C10H12N4O7P + H+ + Diphosphate  (cytosol)
   Genes: contig00002_848 or contig00008_25
   Rhea 28342, 28343; KEGG R03531; MetaNetX MNXR102050

80. 5'-nucleotidase (dIMP)
   DIMP C10H12N4O7P + H2O => Deoxyinosine + Phosphate  (cytosol)
   Rhea 29383, 29384; MetaNetX MNXR102031

81. Nucleoside triphosphate pyrophosphorylase (datp), EC 3.6.1.19, 3.6.1.9
   DATP + H2O => DAMP + H+ + Diphosphate  (cytosol)
   Genes: contig00008_25
   Rhea 28334, 28335; MetaNetX MNXR97173

82. 5'-nucleotidase (dAMP), EC 3.1.3.5, 3.1.3.89
   DAMP + H2O => Deoxyadenosine + Phosphate  (cytosol)
   Genes: contig00006_197
   Rhea 29371, 29372; KEGG R02088; MetaNetX MNXR102036

83. Ribonucleoside-diphosphate reductase (GDP), EC 1.17.4.1
   GDP + Reduced thioredoxin => DGDP + H2O + Oxidized thioredoxin  (cytosol)
   Genes: contig00002_861 or contig00004_121 or (contig00001_161 and contig00001_162 and contig00001_163)
   KEGG R02019; MetaNetX MNXR104062

84. Deoxyguanylate kinase (dGMP:ATP), EC 2.7.4.12, 2.7.4.13, 2.7.4.8
   ATP + DGMP <=> ADP + DGDP  (cytosol)
   Genes: contig00001_331
   Rhea 12697, 12698; KEGG R02090; MetaNetX MNXR97320

85. Nucleoside-diphosphate kinase (ATP:dGDP), EC 2.7.4.6
   ATP + DGDP <=> ADP + DGTP  (cytosol)
   Genes: contig00002_269
   Rhea 27690, 27691; KEGG R01857; MetaNetX MNXR96118

86. Nucleoside triphosphate pyrophosphorylase (dgtp), EC 3.6.1.-, 3.6.1.19, 3.6.1.9
   DGTP + H2O => DGMP + H+ + Diphosphate  (cytosol)
   Genes: contig00008_25
   Rhea 28362, 28363; KEGG R01855; MetaNetX MNXR102049

87. 5'-nucleotidase (dGMP), EC 3.1.3.5, 3.1.3.89
   DGMP + H2O => Deoxyguanosine + Phosphate  (cytosol)
   Genes: contig00006_197
   Rhea 29379, 29380; KEGG R01968; MetaNetX MNXR102038

88. Ribonucleoside-diphosphate reductase (UDP), EC 1.17.4.1
   Reduced thioredoxin + UDP => DUDP + H2O + Oxidized thioredoxin  (cytosol)
   Genes: contig00002_861 or contig00004_121 or (contig00001_161 and contig00001_162 and contig00001_163)
   KEGG R02018; MetaNetX MNXR104066

89. Ribonucleoside triphosphate reductase  ATP, EC 1.17.4.2
   ATP + Reduced thioredoxin => DATP + H2O + Oxidized thioredoxin  (cytosol)
   Genes: contig00004_121
   KEGG R02014; MetaNetX MNXR104070

90. Ribonucleoside-triphosphate reductase (ATP) (flavodoxin)
   ATP + Flavodoxin (reduced) - obsolete => DATP + Flavodoxin (oxidized) - obsolete + H2O  (cytosol)
   Genes: contig00001_485
   MetaNetX MNXR104071

91. Ribonucleoside triphosphate reductase  GTP, EC 1.17.4.2
   GTP + Reduced thioredoxin => DGTP + H2O + Oxidized thioredoxin  (cytosol)
   Genes: contig00004_121
   KEGG R02020; MetaNetX MNXR104073

92. Ribonucleoside-triphosphate reductase (GTP) (flavodoxin)
   Flavodoxin (reduced) - obsolete + GTP => DGTP + Flavodoxin (oxidized) - obsolete + H2O  (cytosol)
   Genes: contig00001_485
   MetaNetX MNXR104074

Genes: contig00001_450, contig00006_69, contig00007_54, contig00009_7, contig00002_359, contig00004_144, contig00002_771, contig00008_36, contig00002_532, contig00002_741, contig00002_287, contig00001_331, contig00001_1011, contig00001_453, contig00001_569, contig00002_979, contig00003_612, contig00004_207, contig00008_55, contig00003_50, contig00005_180, contig00001_77, contig00001_595, contig00008_15, contig00003_516, contig00003_517, contig00003_518, contig00003_519, contig00003_520, contig00002_269, contig00002_568, contig00002_906, contig00006_150, contig00006_197, contig00001_321, contig00008_25, contig00002_848, contig00003_282, contig00002_410, contig00002_140, contig00002_346, contig00002_861, contig00004_121, contig00001_161, contig00001_162, contig00001_163, contig00001_485, contig00001_73, contig00002_178, contig00001_249, contig00001_353, contig00003_67, contig00002_204